De Novo Triacylglycerol Biosynthesis TG(22:0/22:4(7Z,10Z,13Z,16Z)/16:1(9Z)) (PW135941)

Organism: Mus musculus
Category: Metabolic
Propagated by homology from PW020774

Summary
A triglyceride (TG, triacylglycerol, TAG, or triacylglyceride) is an ester derived from glycerol and three fatty acids. Triglycerides are the main constituents of body fat in humans and other animals, as well as vegetable fat. They are also present in the blood to enable the bidirectional transference of adipose fat and blood glucose from the liver, and are a major component of human skin oils. (Wikipedia) De novo biosynthesis of triglycerides is also known as the phosphatidic acid pathway, and it is mainly associated with the liver and adipose tissue. All membrane-localized enzymes are coloured dark green in the image. First, dihydroxyacetone phosphate (or glycerone phosphate) from glycolysis is used by the cytosolic enzyme glycerol-3-phosphate dehydrogenase [NAD(+)] to synthesize sn-glycerol 3-phosphate. Second, the mitochondrial outer membrane enzyme glycerol-3-phosphate acyltransferase esterifies an acyl-group to the sn-1 position of sn-glycerol 3-phosphate to form 1-acyl-sn-glycerol 3-phosphate (lysophosphatidic acid or LPA). The next three steps are localized to the endoplasmic reticulum membrane. The enzyme 1-acyl-sn-glycerol-3-phosphate acyltransferase converts LPA into phosphatidic acid (1,2-diacyl-sn-glycerol 3-phosphate) by esterifying an acyl-group to the sn-2 position of the glycerol backbone. Next, magnesium-dependent phosphatidate phosphatase catalyzes the conversion of phosphatidic acid into diacylglycerol. Last, the enzyme diacylglycerol O-acyltransferase synthesizes triacylglycerol from diacylglycerol and a fatty acyl-CoA.

Reactions among these elements
1. Dihydroxyacetone phosphate + NADH => Glycerol 3-phosphate + NAD; enzyme: Glycerol-3-phosphate dehydrogenase [NAD(+)], cytoplasmic (Gpd1)
2. Docosanoyl-CoA + Glycerol 3-phosphate => Coenzyme A + LysoPA(22:0/0:0); enzyme: Glycerol-3-phosphate acyltransferase (Gpam)
3. LysoPA(22:0/0:0) + Adrenoyl-CoA => Coenzyme A + PA(22:0/22:4(7Z,10Z,13Z,16Z)); enzyme: 1-Acyl-sn-glycerol-3-phosphate acyltransferase (Agpat2)
4. PA(22:0/22:4(7Z,10Z,13Z,16Z)) + Water => DG(22:0/22:4(7Z,10Z,13Z,16Z)/0:0) + Phosphate; enzyme: Phosphatidate phosphatase (Lpin1)
5. DG(22:0/22:4(7Z,10Z,13Z,16Z)/0:0) + Palmitoleyl-CoA => TG(22:0/22:4(7Z,10Z,13Z,16Z)/16:1(9Z)) + Coenzyme A; enzyme: Diacylglycerol O-acyltransferase

Proteins
Glycerol-3-phosphate dehydrogenase [NAD(+)], cytoplasmic (Gpd1, P13707)

Metabolites
Adrenoyl-CoA; Coenzyme A; DG(22:0/22:4(7Z,10Z,13Z,16Z)/0:0); Dihydroxyacetone phosphate; Docosanoyl-CoA; Glycerol 3-phosphate; Hydrogen Ion; LysoPA(22:0/0:0); NAD; NADH; PA(22:0/22:4(7Z,10Z,13Z,16Z)); Palmitoleyl-CoA; Phosphate; TG(22:0/22:4(7Z,10Z,13Z,16Z)/16:1(9Z)); Water